One subsystem of Automatic model generated with PRIAM (SantosRAC/UNICAMP_RACSMaster), a genome-scale metabolic model of an organism or community that the file does not name: 10 reactions and 12 genes.
The model file names no subsystems; reactions are grouped by the subsystem or pathway that their identifiers have in BiGG, VMH, KEGG or MetaCyc, so a group may be only a fragment of its pathway.

1. S-Adenosyl-L-methionine carboxy-lyase
   S-Adenosyl-L-methionine + H+ <=> S-Adenosylmethioninamine + CO2  (default Compartment)
   Genes: evm.model.KI545873.1.418

2. S-Adenosylmethioninamine:putrescine 3-aminopropyltransferase
   S-Adenosylmethioninamine + Putrescine <=> Spermidine + 5'-Methylthioadenosine  (default Compartment)
   Genes: evm.model.KI545884.1.17

3. 5'-Methylthioadenosine:orthophosphate
   Orthophosphate + 5'-Methylthioadenosine <=> S-Methyl-5-thio-D-ribose 1-phosphate + Adenine  (default Compartment)
   Genes: evm.model.KI545873.1.553

4. S-Adenosyl-L-homocysteine hydrolase
   S-Adenosyl-L-homocysteine + H2O <=> Adenosine + L-Homocysteine  (default Compartment)
   Genes: evm.model.KI545861.1.16

5. O-Acetyl-L-homoserine acetate-lyase (adding methanethiol)
   O-Acetyl-L-homoserine + Hydrogen sulfide <=> Acetate + L-Homocysteine  (default Compartment)
   Genes: evm.model.KI545859.1.140

6. O3-Acetyl-L-serine acetate-lyase (adding hydrogen sulfide)
   O-Acetyl-L-serine + Hydrogen sulfide <=> Acetate + L-Cysteine  (default Compartment)
   Genes: (evm.model.KI545891.1.57) or (evm.model.KI545859.1.140) or (evm.model.KI545865.1.85)

7. 5-Methyltetrahydropteroyltri-L-glutamate:L-homocysteine
   L-Homocysteine + 5-Methyltetrahydropteroyltri-L-glutamate => Tetrahydropteroyltri-L-glutamate + L-Methionine  (default Compartment)
   Genes: (evm.model.KI545851.1.575) or (evm.model.KI545851.1.575)

8. ATP:L-methione S-adenosyltransferase
   Orthophosphate + S-Adenosyl-L-methionine + Diphosphate <=> ATP + H2O + L-Methionine  (default Compartment)
   Genes: evm.model.KI545854.1.32

9. Acetyl-CoA:L-homoserine O-acetyltransferase
   Acetyl-CoA + L-Homoserine <=> CoA + O-Acetyl-L-homoserine  (default Compartment)
   Genes: (evm.model.KI545852.1.1) or (evm.model.KI545863.1.65) or (evm.model.KI545852.1.1)

10. L-Serine hydro-lyase (deaminating)
   L-Serine => Dehydroalanine + H2O  (default Compartment)
   Genes: evm.model.KI545851.1.53

Subsystem: Cysteine and methionine metabolism